A KEGG organism pathway
Organism: Caldithrix abyssi (Prokaryotes > Bacteria > Calditrichota > Caldithrix) (part 2 of 2)
Derived from the reference map by orthology, which does not show that the pathway is active here.

Further reactions:
* 2,3-Bis-(O-geranylgeranyl)-sn-glycerol 1-phosphate <=> 2,3-Bis-(O-phytanyl)-sn-glycerol 1-phosphate. 2,3-Bis-(O-phytanyl)-sn-glycerol 1-phosphate + Acceptor <=> 2,3-Bis-(O-geranylgeranyl)-sn-glycerol 1-phosphate + Reduced acceptor (R10331, EC 1.3.7.11). Catalysed by digeranylgeranylglycerophospholipid reductase: Cabys_957.
* Pyruvate <=> Phosphoenolpyruvate. ATP + Pyruvate <=> ADP + Phosphoenolpyruvate (R00200, EC 2.7.1.40). Catalysed by pyruvate kinase: Cabys_156.
* Pyruvate <=> Acetyl-CoA. Pyruvate + CoA + NAD+ <=> Acetyl-CoA + CO2 + NADH + H+ (R00209, EC 1.2.1.104). Catalysed by pyruvate dehydrogenase E1 component: Cabys_3801; dihydrolipoyl dehydrogenase: Cabys_3799, Cabys_78; pyruvate dehydrogenase E2 component (dihydrolipoyllysine-residue acetyltransferase): Cabys_3800.
* Pyruvate <=> Acetyl-CoA. 2 Reduced ferredoxin + Acetyl-CoA + CO2 + 2 H+ <=> 2 Oxidized ferredoxin + Pyruvate + CoA (R01196, EC 1.2.7.1, 1.2.7.11). Catalysed by 2-oxoglutarate/2-oxoacid ferredoxin oxidoreductase subunit alpha: Cabys_1703; 2-oxoglutarate/2-oxoacid ferredoxin oxidoreductase subunit beta: Cabys_1704; pyruvate-ferredoxin/flavodoxin oxidoreductase: Cabys_262.
* 4-Coumarate <=> 4-Hydroxystyrene. 4-Coumarate <=> 4-Hydroxystyrene + CO2 (R02952, EC 4.1.1.102). Catalysed by flavin prenyltransferase: Cabys_3281.
* Sinapyl alcohol <=> Syringyl lignin (R03919, EC 1.11.1.21). Catalysed by catalase-peroxidase: katG (Cabys_410).
* 3,4-Dihydroxy-L-phenylalanine <=> Dopamine. 3,4-Dihydroxy-L-phenylalanine <=> Dopamine + CO2 (R02080, EC 4.1.1.28). Catalysed by aromatic-L-amino-acid/L-tryptophan decarboxylase: Cabys_2336.
* L-Tyrosine <=> 3-(4-Hydroxyphenyl)pyruvate. L-Tyrosine + 2-Oxoglutarate <=> 3-(4-Hydroxyphenyl)pyruvate + L-Glutamate (R00734, EC 2.6.1.1, 2.6.1.9). Catalysed by aspartate aminotransferase: Cabys_115, Cabys_2586; histidinol-phosphate aminotransferase: hisC.
* L-Tyrosine <=> Tyramine. L-Tyrosine <=> Tyramine + CO2 (R00736, EC 4.1.1.28). Catalysed by aromatic-L-amino-acid/L-tryptophan decarboxylase: Cabys_2336.
* Coniferyl alcohol <=> Guaiacyl lignin (R02596, EC 1.11.1.21). Catalysed by catalase-peroxidase: katG.
* 4-Coumaryl alcohol <=> p-Hydroxyphenyl lignin (R04007, EC 1.11.1.21). Catalysed by catalase-peroxidase: katG.
* Dimethylallyl diphosphate <=> tRNA containing 6-isopentenyladenosine. Dimethylallyl diphosphate + tRNA adenine <=> Diphosphate + tRNA containing 6-isopentenyladenosine (R01122, EC 2.5.1.75). Catalysed by tRNA dimethylallyltransferase: miaA (Cabys_2191).
* Chorismate <=> 3-[(1-Carboxyvinyl)oxy]benzoate. Chorismate <=> 3-[(1-Carboxyvinyl)oxy]benzoate + H2O (R10666, EC 4.2.1.151). Catalysed by chorismate dehydratase: mqnA (Cabys_3285).
* 3-[(1-Carboxyvinyl)oxy]benzoate <=> 6-Amino-6-deoxyfutalosine. S-Adenosyl-L-methionine + 3-[(1-Carboxyvinyl)oxy]benzoate + H2O <=> 6-Amino-6-deoxyfutalosine + L-Methionine + HCO3- (R10667, EC 2.5.1.120). Catalysed by aminodeoxyfutalosine synthase: mqnE (Cabys_3286).
* Dehypoxanthine futalosine <=> Cyclic dehypoxanthine futalosine. Dehypoxanthine futalosine + S-Adenosyl-L-methionine <=> Cyclic dehypoxanthine futalosine + 5'-Deoxyadenosine + L-Methionine (R08588, EC 1.21.98.1). Catalysed by cyclic dehypoxanthinyl futalosine synthase: mqnC (Cabys_3284).
* Cyclic dehypoxanthine futalosine <=> 1,4-Dihydroxy-6-naphthoate. Cyclic dehypoxanthine futalosine <=> 1,4-Dihydroxy-6-naphthoate + Glycerone (R08589, EC 4.1.99.29). Catalysed by 5,8-dihydroxy-2-naphthoate synthase: mqnD (Cabys_318).
* 6-Amino-6-deoxyfutalosine <=> Futalosine. 6-Amino-6-deoxyfutalosine + H2O <=> Futalosine + Ammonia (R10695, EC 3.5.4.40). Catalysed by aminodeoxyfutalosine deaminase: Cabys_3283.
* 2-Oxoglutarate <=> Succinyl-CoA. 2 Reduced ferredoxin + Succinyl-CoA + CO2 + 2 H+ <=> 2 Oxidized ferredoxin + 2-Oxoglutarate + CoA (R01197, EC 1.2.7.11, 1.2.7.3). Catalysed by 2-oxoglutarate/2-oxoacid ferredoxin oxidoreductase subunit alpha: Cabys_1703; 2-oxoglutarate/2-oxoacid ferredoxin oxidoreductase subunit beta: Cabys_1704.
* 2-Oxoglutarate <=> Succinyl-CoA. 2-Oxoglutarate + CoA + NAD+ <=> Succinyl-CoA + CO2 + NADH + H+ (R08549, EC 1.2.1.105). Catalysed by 2-oxoglutarate dehydrogenase E1 component: Cabys_1911; dihydrolipoyl dehydrogenase: Cabys_3799, Cabys_78; 2-oxoglutarate dehydrogenase E2 component (dihydrolipoamide succinyltransferase): Cabys_1912, Cabys_3507.
* L-Glutamate <=> 2-Oxoglutarate. 2 L-Glutamate + NADP+ <=> L-Glutamine + 2-Oxoglutarate + NADPH + H+ (R00114, EC 1.4.1.13). Catalysed by glutamate synthase (NADPH) large chain: Cabys_1739; glutamate synthase (NADPH) small chain: Cabys_1740, Cabys_788, Cabys_801.
* N-Acetyl-L-glutamate <=> N-Acetyl-L-glutamate 5-phosphate. ATP + N-Acetyl-L-glutamate <=> ADP + N-Acetyl-L-glutamate 5-phosphate (R02649, EC 2.7.2.8). Catalysed by acetylglutamate kinase: Cabys_1735.
* Uroporphyrinogen I <=> Coproporphyrinogen I. Uroporphyrinogen I <=> Coproporphyrinogen I + 4 CO2 (R04972, EC 4.1.1.37). Catalysed by uroporphyrinogen decarboxylase: Cabys_1306, Cabys_2347, hemE.
* Coproporphyrinogen III <=> Coproporphyrin III. Coproporphyrinogen III + 3 Oxygen <=> Coproporphyrin III + 3 Hydrogen peroxide (R04178, EC 1.3.3.15). Catalysed by protoporphyrinogen/coproporphyrinogen III oxidase: Cabys_2672.
* Heme <=> Heme O. Heme + H2O + trans,trans-Farnesyl diphosphate <=> Heme O + Diphosphate (R07411, EC 2.5.1.141). Catalysed by heme o synthase: ctaB (Cabys_3115).
* Heme O <=> Heme A. Heme O + H2O + 2 Acceptor <=> Heme A + 2 Reduced acceptor (R07412, EC 1.17.99.9). Catalysed by heme a synthase: Cabys_3102.
* 3-Phospho-D-glycerate <=> 3-Phospho-D-glyceroyl phosphate. ATP + 3-Phospho-D-glycerate <=> ADP + 3-Phospho-D-glyceroyl phosphate (R01512, EC 2.7.2.3). Catalysed by phosphoglycerate kinase: pgk (Cabys_2742).
* 3-Phospho-D-glycerate <=> 3-Phosphonooxypyruvate. 3-Phospho-D-glycerate + NAD+ <=> 3-Phosphonooxypyruvate + NADH + H+ (R01513, EC 1.1.1.95). Catalysed by D-3-phosphoglycerate dehydrogenase / 2-oxoglutarate reductase: Cabys_2919.
* O-Phospho-L-serine <=> 3-Phosphonooxypyruvate. O-Phospho-L-serine + 2-Oxoglutarate <=> 3-Phosphonooxypyruvate + L-Glutamate (R04173, EC 2.6.1.52). Catalysed by phosphoserine aminotransferase: serC (Cabys_3267).
* L-Serine <=> L-Cysteine. L-Serine + Hydrogen sulfide <=> L-Cysteine + H2O (R00891, EC 4.2.1.22). Catalysed by cystathionine beta-synthase: Cabys_2929.
* L-Serine <=> L-Cystathionine. L-Serine + L-Homocysteine <=> L-Cystathionine + H2O (R01290, EC 4.2.1.22). Catalysed by cystathionine beta-synthase: Cabys_2929.
* L-Homocysteine <=> L-Methionine. 5-Methyltetrahydrofolate + L-Homocysteine <=> Tetrahydrofolate + L-Methionine (R00946, EC 2.1.1.13). Catalysed by 5-methyltetrahydrofolate--homocysteine methyltransferase: Cabys_1303, Cabys_989.
* 2-(2'-Methylthio)ethylmalic acid <=> 3-(2'-Methylthio)ethylmalic acid (R08620, EC 4.2.1.170). Catalysed by 3-isopropylmalate/(R)-2-methylmalate dehydratase large subunit: Cabys_2631, Cabys_3199.
* 2-Oxo-5-methylthiopentanoic acid <=> Homomethionine. 2-Oxo-5-methylthiopentanoic acid + L-Amino acid <=> Homomethionine + 2-Oxo acid (R08622, EC 2.6.1.-). Catalysed by branched-chain amino acid aminotransferase: Cabys_656.
* D-Glycerate <=> 2-Phospho-D-glycerate. D-Glycerate + ATP <=> 2-Phospho-D-glycerate + ADP (R08572, EC 2.7.1.165). Catalysed by glycerate 2-kinase: Cabys_1406.
* 2-Phospho-D-glycerate <=> Phosphoenolpyruvate. 2-Phospho-D-glycerate <=> Phosphoenolpyruvate + H2O (R00658, EC 4.2.1.11). Catalysed by enolase 1/2/3: Cabys_2868.
* 2-Phospho-D-glycerate <=> 3-Phospho-D-glycerate (R01518, EC 5.4.2.12). Catalysed by 2,3-bisphosphoglycerate-independent phosphoglycerate mutase: gpmI (Cabys_791).
* Ammonia <=> Carbamoyl phosphate. ATP + Ammonia + HCO3- <=> ADP + Carbamoyl phosphate + H2O (R00150, EC 2.7.2.2). Catalysed by carbamate kinase: Cabys_3471.
* Ammonia <=> L-Glutamine. L-Glutamine + H2O <=> L-Glutamate + Ammonia (R00256, EC 3.5.1.2, 6.3.5.5). Catalysed by carbamoyl-phosphate synthase large subunit: Cabys_3829; carbamoyl-phosphate synthase small subunit: carA; phosphoribosylformylglycinamidine synthase subunit PurQ / glutaminase: Cabys_3175.
* L-Proline <=> (S)-1-Pyrroline-5-carboxylate. L-Proline + NAD+ <=> (S)-1-Pyrroline-5-carboxylate + NADH + H+ (R01248, EC 1.5.1.2). Catalysed by pyrroline-5-carboxylate reductase: proC (Cabys_1741).
* L-Proline <=> (S)-1-Pyrroline-5-carboxylate. L-Proline + NADP+ <=> (S)-1-Pyrroline-5-carboxylate + NADPH + H+ (R01251, EC 1.5.1.2). Catalysed by pyrroline-5-carboxylate reductase: proC.
* L-Proline <=> (S)-1-Pyrroline-5-carboxylate. L-Proline + Quinone <=> (S)-1-Pyrroline-5-carboxylate + Hydroquinone (R01253, EC 1.5.5.2). Catalysed by proline dehydrogenase: Cabys_590.
* Links Glycerol and Glycerone. Glycerol + NAD+ <=> Glycerone + NADH + H+ (R01034, EC 1.1.1.6). Catalysed by glycerol dehydrogenase: Cabys_568.
* ADP <=> ATP. ATP + H2O <=> ADP + Orthophosphate (R00086, EC 3.6.1.15). Catalysed by nucleoside-triphosphatase: Cabys_2102.
* Links D-Glyceraldehyde and D-Glycerate. D-Glyceraldehyde + NAD+ + H2O <=> D-Glycerate + NADH + H+ (R01752, EC 1.2.1.3). Catalysed by aldehyde dehydrogenase (NAD+): Cabys_1691.
* CDP-diacylglycerol <=> Phosphatidylserine. CDP-diacylglycerol + L-Serine <=> CMP + Phosphatidylserine (R01800, EC 2.7.8.8). Catalysed by CDP-diacylglycerol---serine O-phosphatidyltransferase: Cabys_1567.
* Phosphatidylserine <=> Phosphatidylethanolamine. Phosphatidylserine <=> Phosphatidylethanolamine + CO2 (R02055, EC 4.1.1.65). Catalysed by phosphatidylserine decarboxylase: psd (Cabys_1566).
* Phosphatidate <=> CDP-diacylglycerol. CTP + Phosphatidate <=> Diphosphate + CDP-diacylglycerol (R01799, EC 2.7.7.41). Catalysed by phosphatidate cytidylyltransferase: Cabys_1881.
* Phosphatidate <=> 1-Acyl-sn-glycerol 3-phosphate. Phosphatidate + CoA <=> 1-Acyl-sn-glycerol 3-phosphate + Acyl-CoA (R02241, EC 2.3.1.51). Catalysed by 1-acyl-sn-glycerol-3-phosphate acyltransferase: Cabys_719.
* 1,2-Diacyl-sn-glycerol <=> Phosphatidate. ATP + 1,2-Diacyl-sn-glycerol <=> ADP + Phosphatidate (R02240, EC 2.7.1.107). Catalysed by diacylglycerol kinase (ATP): Cabys_2939.
* ADP <=> ATP. ATP + NDP <=> ADP + Nucleoside triphosphate (R00331, EC 2.7.4.6). Catalysed by nucleoside-diphosphate kinase: ndk (Cabys_2198), Cabys_3465.
* L-Ornithine <=> L-Glutamate 5-semialdehyde. L-Ornithine + 2-Oxoglutarate <=> L-Glutamate 5-semialdehyde + L-Glutamate (R00667, EC 2.6.1.13). Catalysed by ornithine--oxo-acid transaminase: argD (Cabys_3334).
* N-Acetyl-L-glutamate 5-semialdehyde <=> N-Acetyl-L-glutamate 5-phosphate. N-Acetyl-L-glutamate 5-semialdehyde + Orthophosphate + NADP+ <=> N-Acetyl-L-glutamate 5-phosphate + NADPH + H+ (R03443, EC 1.2.1.38). Catalysed by N-acetyl-gamma-glutamyl-phosphate reductase: argC (Cabys_1734).
* S-Adenosylmethioninamine + Putrescine <=> Spermidine. S-Adenosylmethioninamine + Putrescine <=> 5'-Methylthioadenosine + Spermidine (R01920, EC 2.5.1.16). Catalysed by spermidine synthase: Cabys_3243, speE (Cabys_4101).
* sn-Glycerol 3-phosphate <=> Glycerone phosphate. sn-Glycerol 3-phosphate + NAD+ <=> Glycerone phosphate + NADH + H+ (R00842, EC 1.1.1.94). Catalysed by glycerol-3-phosphate dehydrogenase (NAD(P)+): gpsA (Cabys_2090).
* sn-Glycerol 3-phosphate <=> Glycerone phosphate. sn-Glycerol 3-phosphate + NADP+ <=> Glycerone phosphate + NADPH + H+ (R00844, EC 1.1.1.94). Catalysed by glycerol-3-phosphate dehydrogenase (NAD(P)+): gpsA.
* sn-Glycerol 3-phosphate <=> Glycerone phosphate. sn-Glycerol 3-phosphate + FAD <=> Glycerone phosphate + FADH2 (R00848, EC 1.1.5.3). Catalysed by glycerol-3-phosphate dehydrogenase: Cabys_2590.
* sn-Glycerol 3-phosphate <=> 1-Acyl-sn-glycerol 3-phosphate. Acyl phosphate + sn-Glycerol 3-phosphate <=> 1-Acyl-sn-glycerol 3-phosphate + Orthophosphate (R12241, EC 2.3.1.275). Catalysed by acyl phosphate:glycerol-3-phosphate acyltransferase: plsY (Cabys_2089), plsY (Cabys_2476).
* D-Ribulose 5-phosphate <=> D-Xylulose 5-phosphate (R01529, EC 5.1.3.1). Catalysed by ribulose-phosphate 3-epimerase: Cabys_2787.
* 2-Polyprenyl-6-methoxy-1,4-benzoquinone <=> 2-Polyprenyl-3-methyl-6-methoxy-1,4-benzoquinone. 2-Polyprenyl-6-methoxy-1,4-benzoquinone + S-Adenosyl-L-methionine <=> 2-Polyprenyl-3-methyl-6-methoxy-1,4-benzoquinone + S-Adenosyl-L-homocysteine (R08774). Catalysed by demethylmenaquinone methyltransferase / 2-methoxy-6-polyprenyl-1,4-benzoquinol methylase: menG.
* D-Fructose 6-phosphate <=> D-Fructose 1,6-bisphosphate. ATP + D-Fructose 6-phosphate <=> ADP + D-Fructose 1,6-bisphosphate (R00756, EC 2.7.1.11). Catalysed by ATP-dependent phosphofructokinase / diphosphate-dependent phosphofructokinase: pfp (Cabys_1204), pfkA (Cabys_1301).
* D-Fructose 1,6-bisphosphate <=> Glycerone phosphate + D-Glyceraldehyde 3-phosphate (R01068, EC 4.1.2.13). Catalysed by fructose-bisphosphate aldolase, class II: Cabys_2273; fructose-bisphosphate aldolase, class I: fba (Cabys_1795).
* D-Glyceraldehyde 3-phosphate <=> Glycerone phosphate (R01015, EC 5.3.1.1). Catalysed by triosephosphate isomerase (TIM): tpiA (Cabys_2740).
* D-Glyceraldehyde 3-phosphate <=> 3-Phospho-D-glyceroyl phosphate. D-Glyceraldehyde 3-phosphate + Orthophosphate + NAD+ <=> 3-Phospho-D-glyceroyl phosphate + NADH + H+ (R01061, EC 1.2.1.12). Catalysed by glyceraldehyde 3-phosphate dehydrogenase (phosphorylating): Cabys_2743.
* D-Glyceraldehyde 3-phosphate + D-Fructose 6-phosphate <=> D-Erythrose 4-phosphate + D-Xylulose 5-phosphate. D-Fructose 6-phosphate + D-Glyceraldehyde 3-phosphate <=> D-Erythrose 4-phosphate + D-Xylulose 5-phosphate (R01067, EC 2.2.1.1). Catalysed by transketolase: Cabys_1560.
* D-Glyceraldehyde 3-phosphate + Sedoheptulose 7-phosphate <=> D-Xylulose 5-phosphate + D-Ribose 5-phosphate. Sedoheptulose 7-phosphate + D-Glyceraldehyde 3-phosphate <=> D-Ribose 5-phosphate + D-Xylulose 5-phosphate (R01641, EC 2.2.1.1). Catalysed by transketolase: Cabys_1560.
* D-Ribose 5-phosphate <=> 5-Phospho-alpha-D-ribose 1-diphosphate. ATP + D-Ribose 5-phosphate <=> AMP + 5-Phospho-alpha-D-ribose 1-diphosphate (R01049, EC 2.7.6.1). Catalysed by ribose-phosphate pyrophosphokinase: Cabys_4008.
* D-Ribose 5-phosphate <=> D-Ribulose 5-phosphate (R01056, EC 5.3.1.6). Catalysed by ribose 5-phosphate isomerase B: Cabys_2247, Cabys_4204.
* D-Glyceraldehyde 3-phosphate + Sedoheptulose 7-phosphate <=> D-Erythrose 4-phosphate + D-Fructose 6-phosphate. Sedoheptulose 7-phosphate + D-Glyceraldehyde 3-phosphate <=> D-Erythrose 4-phosphate + D-Fructose 6-phosphate (R08575, EC 2.2.1.2). Catalysed by transaldolase: tal (Cabys_1563), tal (Cabys_1564).
* D-Fructose 6-phosphate <=> D-Fructose 1,6-bisphosphate. D-Fructose 1,6-bisphosphate + H2O <=> D-Fructose 6-phosphate + Orthophosphate (R00762, EC 3.1.3.11). Catalysed by fructose-1,6-bisphosphatase I: fbp (Cabys_2424).
* D-Fructose 6-phosphate <=> D-Fructose 1,6-bisphosphate. Diphosphate + D-Fructose 6-phosphate <=> Orthophosphate + D-Fructose 1,6-bisphosphate (R00764, EC 2.7.1.90). Catalysed by ATP-dependent phosphofructokinase / diphosphate-dependent phosphofructokinase: pfp, pfkA.
* 2-Oxoadipate <=> Glutaryl-CoA. 2-Oxoadipate + CoA + NAD+ <=> Glutaryl-CoA + CO2 + NADH + H+ (R01933, EC 1.2.1.-). Catalysed by dihydrolipoyl dehydrogenase: Cabys_3799, Cabys_78; 2-oxoglutarate dehydrogenase E2 component (dihydrolipoamide succinyltransferase): Cabys_1912, Cabys_3507.
* Glutaryl-CoA <=> Crotonoyl-CoA. Glutaryl-CoA + Electron-transferring flavoprotein <=> Crotonoyl-CoA + Reduced electron-transferring flavoprotein + CO2 (R02488, EC 1.3.8.6). Catalysed by glutaryl-CoA dehydrogenase: Cabys_483.
* Indole <=> L-Tryptophan. L-Serine + Indole <=> L-Tryptophan + H2O (R00674, EC 4.2.1.20). Catalysed by tryptophan synthase alpha chain: trpA; tryptophan synthase beta chain: trpB; tryptophan synthase beta chain: trpB.
* L-Arginine <=> Agmatine. L-Arginine <=> Agmatine + CO2 (R00566, EC 4.1.1.19). Catalysed by arginine decarboxylase: Cabys_1231.
* N1-(3-Aminopropyl)agmatine <=> Spermidine. N1-(3-Aminopropyl)agmatine + H2O <=> Spermidine + Urea (R10347, EC 3.5.3.24). Catalysed by N1-aminopropylagmatine ureohydrolase: Cabys_1232.
* Propanoyl-CoA <=> (S)-Methylmalonyl-CoA. ATP + Propanoyl-CoA + HCO3- <=> ADP + Orthophosphate + (S)-Methylmalonyl-CoA (R01859, EC 6.4.1.3). Catalysed by propionyl-CoA carboxylase beta subunit: Cabys_1887.
* Prephenate <=> 3-(4-Hydroxyphenyl)pyruvate. Prephenate + NAD+ <=> 3-(4-Hydroxyphenyl)pyruvate + CO2 + NADH + H+ (R01728, EC 1.3.1.12). Catalysed by prephenate dehydrogenase: Cabys_2841.
* Isocitrate <=> 2-Oxoglutarate. Isocitrate + NAD+ <=> 2-Oxoglutarate + CO2 + NADH + H+ (R00709, EC 1.1.1.41). Catalysed by isocitrate dehydrogenase (NAD+): Cabys_2633, Cabys_3783.
* Isocitrate <=> Oxalosuccinate. Isocitrate + NADP+ <=> Oxalosuccinate + NADPH + H+ (R01899, EC 1.1.1.42). Catalysed by isocitrate dehydrogenase: Cabys_1777.
* Oxalosuccinate <=> 2-Oxoglutarate. Oxalosuccinate <=> 2-Oxoglutarate + CO2 (R00268, EC 1.1.1.42). Catalysed by isocitrate dehydrogenase: Cabys_1777.
* (S)-Malate <=> Fumarate. (S)-Malate <=> Fumarate + H2O (R01082, EC 4.2.1.2). Catalysed by fumarate hydratase, class I: Cabys_173; fumarate hydratase subunit beta: Cabys_172; fumarate hydratase, class II: fumC (Cabys_171).
* D-Glucose 1-phosphate <=> alpha-D-Glucose 6-phosphate (R00959, EC 5.4.2.2). Catalysed by phosphomannomutase / phosphoglucomutase: Cabys_3279.
* alpha-D-Glucose 6-phosphate <=> beta-D-Glucose 6-phosphate (R02739, EC 5.3.1.9). Catalysed by glucose-6-phosphate isomerase: Cabys_862; glucose/mannose-6-phosphate isomerase: Cabys_3891.
* alpha-D-Glucose 6-phosphate <=> beta-D-Fructose 6-phosphate (R02740, EC 5.3.1.9). Catalysed by glucose-6-phosphate isomerase: Cabys_862; glucose/mannose-6-phosphate isomerase: Cabys_3891.
* alpha-D-Glucose 6-phosphate <=> D-Fructose 6-phosphate (R13199, EC 5.3.1.9). Catalysed by glucose-6-phosphate isomerase: Cabys_862; glucose/mannose-6-phosphate isomerase: Cabys_3891.
* D-Glucose 1-phosphate <=> D-Glucose 6-phosphate (R08639, EC 5.4.2.2). Catalysed by phosphomannomutase / phosphoglucomutase: Cabys_3279.
* D-Glucose 6-phosphate <=> D-Glucose. ATP + D-Glucose <=> ADP + D-Glucose 6-phosphate (R00299, EC 2.7.1.2). Catalysed by glucokinase: Cabys_1958, Cabys_2666, Cabys_3485.
* D-Glucono-1,5-lactone <=> D-Gluconic acid. D-Glucono-1,5-lactone + H2O <=> D-Gluconic acid (R01519, EC 3.1.1.17). Catalysed by gluconolactonase: Cabys_4176.
* D-Glucose 6-phosphate <=> D-Fructose 6-phosphate (R00771, EC 5.3.1.9). Catalysed by glucose-6-phosphate isomerase: Cabys_862; glucose/mannose-6-phosphate isomerase: Cabys_3891.
* D-Glucose 6-phosphate <=> 1D-myo-Inositol 3-phosphate (R07324, EC 5.5.1.4). Catalysed by myo-inositol-1-phosphate synthase: Cabys_3953.
* 1D-myo-Inositol 3-phosphate <=> myo-Inositol. 1D-myo-Inositol 3-phosphate + H2O <=> myo-Inositol + Orthophosphate (R01187, EC 3.1.3.25). Catalysed by myo-inositol-1(or 4)-monophosphatase: Cabys_4009.
* Starch <=> D-Glucose 1-phosphate. Starch + Orthophosphate <=> Amylose + D-Glucose 1-phosphate (R02111, EC 2.4.1.1). Catalysed by glycogen phosphorylase: Cabys_3559; 4-alpha-glucanotransferase: Cabys_1233.
* Starch <=> Maltose + Dextrin. Starch <=> Dextrin + Maltose (R02112, EC 3.2.1.1, 3.2.1.133). Catalysed by alpha-amylase: Cabys_2099; cyclomaltodextrinase / maltogenic alpha-amylase / neopullulanase: Cabys_1626, Cabys_23, Cabys_35.
* Maltodextrin <=> Maltose. Maltodextrin + H2O <=> Maltose (R11262, EC 3.2.1.1, 3.2.1.133). Catalysed by alpha-amylase: Cabys_2099; cyclomaltodextrinase / maltogenic alpha-amylase / neopullulanase: Cabys_1626, Cabys_23, Cabys_35.
* L-Homoserine <=> O-Succinyl-L-homoserine. Succinyl-CoA + L-Homoserine <=> CoA + O-Succinyl-L-homoserine (R01777, EC 2.3.1.46). Catalysed by homoserine O-acetyltransferase/O-succinyltransferase: metX (Cabys_1062).
* Succinate <=> Succinyl-CoA. ATP + Succinate + CoA <=> ADP + Orthophosphate + Succinyl-CoA (R00405, EC 6.2.1.5). Catalysed by succinyl-CoA synthetase alpha subunit: Cabys_3467; succinyl-CoA synthetase beta subunit: sucC (Cabys_3468).
* Succinate <=> Fumarate. Quinone + Succinate <=> Hydroquinone + Fumarate (R02164, EC 1.3.5.1). Catalysed by succinate dehydrogenase flavoprotein subunit: Cabys_4074; succinate dehydrogenase iron-sulfur subunit: Cabys_4075; succinate dehydrogenase cytochrome b subunit: Cabys_4073.
* L-Threonine <=> Glycine. L-Threonine <=> Glycine + Acetaldehyde (R00751, EC 4.1.2.48). Catalysed by threonine aldolase: Cabys_1773, Cabys_2383.
* Penicillin <=> 6-Aminopenicillanate. Penicillin + H2O <=> Carboxylate + 6-Aminopenicillanate (R02170, EC 3.5.1.11). Catalysed by penicillin G amidase: Cabys_1340.
* Fe-coproporphyrin III <=> Coproporphyrin III. Fe-coproporphyrin III + 2 H+ <=> Coproporphyrin III + Fe2+ (R11329, EC 4.99.1.9). Catalysed by protoporphyrin/coproporphyrin ferrochelatase: hemH.
* Aminofructose 6-phosphate <=> Iminoerythrose 4-phosphate. Aminofructose 6-phosphate + D-Ribose 5-phosphate <=> Iminoerythrose 4-phosphate + Sedoheptulose 7-phosphate (R06590, EC 2.2.1.1). Catalysed by transketolase: Cabys_1560.
* AMP <=> ADP. ATP + AMP <=> 2 ADP (R00127, EC 2.7.4.3). Catalysed by adenylate kinase: adk (Cabys_654).
* IMP <=> 1-(5'-Phosphoribosyl)-5-formamido-4-imidazolecarboxamide. IMP + H2O <=> 1-(5'-Phosphoribosyl)-5-formamido-4-imidazolecarboxamide (R01127, EC 3.5.4.10). Catalysed by phosphoribosylaminoimidazolecarboxamide formyltransferase / IMP cyclohydrolase: purH (Cabys_3174).
* IMP <=> Xanthosine 5'-phosphate. IMP + NAD+ + H2O <=> Xanthosine 5'-phosphate + NADH + H+ (R01130, EC 1.1.1.205). Catalysed by IMP dehydrogenase: Cabys_3180.
* Xanthosine 5'-phosphate <=> Xanthine. Xanthosine 5'-phosphate + Diphosphate <=> Xanthine + 5-Phospho-alpha-D-ribose 1-diphosphate (R02142, EC 2.4.2.8). Catalysed by hypoxanthine phosphoribosyltransferase: Cabys_3741.
* Xanthosine 5'-phosphate <=> Xanthosine. Xanthosine 5'-phosphate + H2O <=> Xanthosine + Orthophosphate (R02719, EC 3.1.3.5). Catalysed by 5'/3'-nucleotidase: surE (Cabys_198).
* Xanthosine <=> Xanthine. Xanthosine + Orthophosphate <=> Xanthine + alpha-D-Ribose 1-phosphate (R02297, EC 2.4.2.1). Catalysed by purine-nucleoside phosphorylase: Cabys_143, Cabys_1618.
* L-Asparagine <=> L-Aspartate. L-Asparagine + H2O <=> L-Aspartate + Ammonia (R00485, EC 3.5.1.1). Catalysed by L-asparaginase: Cabys_2887.
* Sulfate <=> Adenylyl sulfate. ATP + Sulfate <=> Diphosphate + Adenylyl sulfate (R00529, EC 2.7.7.4). Catalysed by sulfate adenylyltransferase: Cabys_3759.
* L-Asparagine <=> L-Aspartate. ATP + L-Aspartate + L-Glutamine + H2O <=> AMP + Diphosphate + L-Asparagine + L-Glutamate (R00578, EC 6.3.5.4). Catalysed by asparagine synthase (glutamine-hydrolysing): Cabys_2022, Cabys_3403.
* N-Acetylornithine <=> L-Ornithine. N-Acetylornithine + H2O <=> Acetate + L-Ornithine (R00669, EC 3.5.1.16). Catalysed by acetylornithine deacetylase: Cabys_1736.
* (S)-Lactate <=> Pyruvate. (S)-Lactate + NAD+ <=> Pyruvate + NADH + H+ (R00703, EC 1.1.1.27). Catalysed by L-lactate dehydrogenase: Cabys_704.
* Ethanol <=> Acetaldehyde. Ethanol + NAD+ <=> Acetaldehyde + NADH + H+ (R00754, EC 1.1.1.1). Catalysed by alcohol dehydrogenase, propanol-preferring: Cabys_2056; alcohol dehydrogenase: Cabys_569.
* 5-Phosphoribosylamine <=> 5-Phospho-alpha-D-ribose 1-diphosphate. 5-Phosphoribosylamine + Diphosphate + L-Glutamate <=> L-Glutamine + 5-Phospho-alpha-D-ribose 1-diphosphate + H2O (R01072, EC 2.4.2.14). Catalysed by amidophosphoribosyltransferase: purF (Cabys_3168).
* L-Leucine <=> 4-Methyl-2-oxopentanoate. L-Leucine + 2-Oxoglutarate <=> 4-Methyl-2-oxopentanoate + L-Glutamate (R01090, EC 2.6.1.42). Catalysed by branched-chain amino acid aminotransferase: Cabys_656.
* Butanoyl-CoA <=> Crotonoyl-CoA. Butanoyl-CoA + FAD <=> FADH2 + Crotonoyl-CoA (R01175, EC 1.3.3.6, 1.3.8.1). Catalysed by short-chain 2-methylacyl-CoA dehydrogenase: Cabys_2853.
* alpha-D-Glucose <=> beta-D-Glucose (R01602, EC 5.1.3.3). Catalysed by aldose 1-epimerase: Cabys_1589, Cabys_2805.
* beta-D-Glucose <=> beta-D-Glucose 6-phosphate. ATP + beta-D-Glucose <=> ADP + beta-D-Glucose 6-phosphate (R01600, EC 2.7.1.2). Catalysed by glucokinase: Cabys_1958, Cabys_2666, Cabys_3485.
* alpha-D-Glucose <=> alpha-D-Glucose 6-phosphate. ATP + alpha-D-Glucose <=> ADP + alpha-D-Glucose 6-phosphate (R01786, EC 2.7.1.2). Catalysed by glucokinase: Cabys_1958, Cabys_2666, Cabys_3485.
* (S)-3-Hydroxybutanoyl-CoA <=> Acetoacetyl-CoA. (S)-3-Hydroxybutanoyl-CoA + NAD+ <=> Acetoacetyl-CoA + NADH + H+ (R01975, EC 1.1.1.35). Catalysed by 3-hydroxyacyl-CoA dehydrogenase / enoyl-CoA hydratase / 3-hydroxybutyryl-CoA epimerase: Cabys_292.
* N-Acetylornithine <=> N-Acetyl-L-glutamate 5-semialdehyde. N-Acetylornithine + 2-Oxoglutarate <=> N-Acetyl-L-glutamate 5-semialdehyde + L-Glutamate (R02283, EC 2.6.1.11). Catalysed by acetylornithine/N-succinyldiaminopimelate aminotransferase: argD (Cabys_2415).
* Prunasin <=> Mandelonitrile. Prunasin + H2O <=> Mandelonitrile + D-Glucose (R02558, EC 3.2.1.21). Catalysed by beta-glucosidase: Cabys_1968, Cabys_2101; beta-glucosidase: Cabys_1350.
* Prunasin <=> Amygdalin. Prunasin + D-Glucose <=> Amygdalin + H2O (R02985, EC 3.2.1.21). Catalysed by beta-glucosidase: Cabys_1968, Cabys_2101; beta-glucosidase: Cabys_1350.
* (S)-3-Hydroxybutanoyl-CoA <=> Crotonoyl-CoA. (S)-3-Hydroxybutanoyl-CoA <=> Crotonoyl-CoA + H2O (R03026, EC 4.2.1.150, 4.2.1.17). Catalysed by short-chain-enoyl-CoA hydratase: Cabys_3362; 3-hydroxyacyl-CoA dehydrogenase / enoyl-CoA hydratase / 3-hydroxybutyryl-CoA epimerase: Cabys_292.
* (S)-2-Methylbutanoyl-CoA <=> 2-Methylbut-2-enoyl-CoA. (S)-2-Methylbutanoyl-CoA + Acceptor <=> 2-Methylbut-2-enoyl-CoA + Reduced acceptor (R03172, EC 1.3.8.5). Catalysed by short-chain 2-methylacyl-CoA dehydrogenase: Cabys_2853.
* 5-Phosphoribosylamine <=> 5'-Phosphoribosylglycinamide. ATP + 5-Phosphoribosylamine + Glycine <=> ADP + Orthophosphate + 5'-Phosphoribosylglycinamide (R04144, EC 6.3.4.13). Catalysed by phosphoribosylamine---glycine ligase: purD (Cabys_3170); fusion protein PurCD: purC (Cabys_3172).
* 5'-Phosphoribosylglycinamide <=> 5'-Phosphoribosyl-N-formylglycinamide. 10-Formyltetrahydrofolate + 5'-Phosphoribosylglycinamide <=> Tetrahydrofolate + 5'-Phosphoribosyl-N-formylglycinamide (R04325, EC 2.1.2.2). Catalysed by phosphoribosylglycinamide formyltransferase 1: purN (Cabys_3169).
* 5'-Phosphoribosyl-N-formylglycinamide <=> 2-(Formamido)-N1-(5'-phosphoribosyl)acetamidine. ATP + 5'-Phosphoribosyl-N-formylglycinamide + L-Glutamine + H2O <=> ADP + Orthophosphate + 2-(Formamido)-N1-(5'-phosphoribosyl)acetamidine + L-Glutamate (R04463, EC 6.3.5.3). Catalysed by phosphoribosylformylglycinamidine synthase subunit PurQ / glutaminase: Cabys_3175; phosphoribosylformylglycinamidine synthase subunit PurSL: purL (Cabys_3177).
* 2-(Formamido)-N1-(5'-phosphoribosyl)acetamidine <=> Aminoimidazole ribotide. ATP + 2-(Formamido)-N1-(5'-phosphoribosyl)acetamidine <=> ADP + Orthophosphate + Aminoimidazole ribotide (R04208, EC 6.3.3.1). Catalysed by phosphoribosylformylglycinamidine cyclo-ligase: Cabys_3178.
* 1-(5-Phospho-D-ribosyl)-5-amino-4-imidazolecarboxylate <=> 1-(5'-Phosphoribosyl)-5-amino-4-(N-succinocarboxamide)-imidazole. ATP + 1-(5-Phospho-D-ribosyl)-5-amino-4-imidazolecarboxylate + L-Aspartate <=> ADP + Orthophosphate + 1-(5'-Phosphoribosyl)-5-amino-4-(N-succinocarboxamide)-imidazole (R04591, EC 6.3.2.6). Catalysed by fusion protein PurCD: purC.
* 1-(5'-Phosphoribosyl)-5-amino-4-(N-succinocarboxamide)-imidazole <=> 1-(5'-Phosphoribosyl)-5-amino-4-imidazolecarboxamide. 1-(5'-Phosphoribosyl)-5-amino-4-(N-succinocarboxamide)-imidazole <=> Fumarate + 1-(5'-Phosphoribosyl)-5-amino-4-imidazolecarboxamide (R04559, EC 4.3.2.2). Catalysed by adenylosuccinate lyase: Cabys_3171.
* 1-(5'-Phosphoribosyl)-5-amino-4-imidazolecarboxamide <=> 1-(5'-Phosphoribosyl)-5-formamido-4-imidazolecarboxamide. 10-Formyltetrahydrofolate + 1-(5'-Phosphoribosyl)-5-amino-4-imidazolecarboxamide <=> Tetrahydrofolate + 1-(5'-Phosphoribosyl)-5-formamido-4-imidazolecarboxamide (R04560, EC 2.1.2.3). Catalysed by phosphoribosylaminoimidazolecarboxamide formyltransferase / IMP cyclohydrolase: purH.
* (2S,3S)-3-Hydroxy-2-methylbutanoyl-CoA <=> 2-Methylacetoacetyl-CoA. (2S,3S)-3-Hydroxy-2-methylbutanoyl-CoA + NAD+ <=> 2-Methylacetoacetyl-CoA + NADH + H+ (R04203, EC 1.1.1.35). Catalysed by 3-hydroxyacyl-CoA dehydrogenase / enoyl-CoA hydratase / 3-hydroxybutyryl-CoA epimerase: Cabys_292.
* (2S,3S)-3-Hydroxy-2-methylbutanoyl-CoA <=> 2-Methylbut-2-enoyl-CoA. (2S,3S)-3-Hydroxy-2-methylbutanoyl-CoA <=> 2-Methylbut-2-enoyl-CoA + H2O (R04204, EC 4.2.1.17). Catalysed by 3-hydroxyacyl-CoA dehydrogenase / enoyl-CoA hydratase / 3-hydroxybutyryl-CoA epimerase: Cabys_292.
* Homoisocitrate <=> (Z)-But-1-ene-1,2,4-tricarboxylate. Homoisocitrate <=> (Z)-But-1-ene-1,2,4-tricarboxylate + H2O (R04371, EC 4.2.1.36). Catalysed by homoaconitate hydratase: Cabys_582.
* 2-Octaprenyl-6-methoxy-1,4-benzoquinone <=> 2-Octaprenyl-3-methyl-6-methoxy-1,4-benzoquinone. 2-Octaprenyl-6-methoxy-1,4-benzoquinone + S-Adenosyl-L-methionine <=> 2-Octaprenyl-3-methyl-6-methoxy-1,4-benzoquinone + S-Adenosyl-L-homocysteine (R04990). Catalysed by demethylmenaquinone methyltransferase / 2-methoxy-6-polyprenyl-1,4-benzoquinol methylase: menG.
* Chlorophyllide <=> Chlorophyll a. Chlorophyllide + Phytyl diphosphate <=> Chlorophyll a + Diphosphate (R06284, EC 2.5.1.62). Catalysed by chlorophyll/bacteriochlorophyll a synthase: Cabys_2935.
* Chlorophyllide b <=> Chlorophyll b. Chlorophyllide b + Phytyl diphosphate <=> Chlorophyll b + Diphosphate (R09067, EC 2.5.1.62). Catalysed by chlorophyll/bacteriochlorophyll a synthase: Cabys_2935.
* Bacteriochlorophyllide a <=> Geranylgeranyl bacteriochlorophyllide a. Geranylgeranyl diphosphate + Bacteriochlorophyllide a <=> Geranylgeranyl bacteriochlorophyllide a + Diphosphate (R11514, EC 2.5.1.133). Catalysed by chlorophyll/bacteriochlorophyll a synthase: Cabys_2935.
* Sucrose <=> D-Fructose. Sucrose + H2O <=> D-Fructose + D-Glucose (R00801, EC 3.2.1.20). Catalysed by alpha-glucosidase: Cabys_646.
* (S)-3-Methyl-2-oxopentanoic acid + Enzyme N6-(lipoyl)lysine <=> [Dihydrolipoyllysine-residue (2-methylpropanoyl)transferase] S-(2-methylbutanoyl)dihydrolipoyllysine + CO2 (R04225, EC 1.2.4.4). Catalysed by 2-oxoisovalerate dehydrogenase E1 component: Cabys_3508.
* Enzyme N6-(dihydrolipoyl)lysine + NAD+ <=> Enzyme N6-(lipoyl)lysine + NADH + H+ (R07618, EC 1.8.1.4). Catalysed by dihydrolipoyl dehydrogenase: Cabys_3799, Cabys_78.

Other genes on the map:
* Cabys_1403: pyruvate phosphate dikinase [K01006; EC 2.7.9.1]
* plsX (Cabys_3460): plsX phosphate:acyl-(acyl carrier protein) acyltransferase [K03621; EC 2.3.1.274]
* plsX (Cabys_740): plsX phosphate:acyl-(acyl carrier protein) acyltransferase [K03621; EC 2.3.1.274]
* Cabys_3151: acetylglutamate\/LysW-gamma-L-alpha-aminoadipate kinase [K05828; EC 2.7.2.17, 2.7.2.19]
* argC (Cabys_3149): argC N-acetyl-gamma-glutamyl-phosphate reductase [K05829; EC 1.2.1.103, 1.2.1.106]
* Cabys_1935: acetylornithine\/N-succinyldiaminopimelate aminotransferase\/acetylornithine\/LysW-gamma-L-lysine aminotransferase [K05830; EC 2.6.1.118, 2.6.1.124]
* argD (Cabys_3152): argD acetylornithine aminotransferase apoenzyme\/N2-acetyl-L-lysine aminotransferase apoenzyme [K05830; EC 2.6.1.118, 2.6.1.124]

The pathway described above: Biosynthesis of secondary metabolites - Caldithrix abyssi
KEGG pathway caby01110

Modules complete in this genome:
* Valine/isoleucine biosynthesis, pyruvate => valine / 2-oxobutanoate => isoleucine (M00019)
* Cysteine biosynthesis, serine => cysteine (M00021)
* Shikimate pathway, phosphoenolpyruvate + erythrose-4P => chorismate (M00022)
* Tryptophan biosynthesis, chorismate => tryptophan (M00023)
* C10-C20 isoprenoid biosynthesis, bacteria (M00364)
* Histidine biosynthesis, PRPP => histidine (M00026)
* Threonine biosynthesis, aspartate => homoserine => threonine (M00018)
* Leucine biosynthesis, 2-oxoisovalerate => 2-oxoisocaproate (M00432)
* dTDP-L-Rha biosynthesis, Glc-1P => dTDP-L-Rha (M00793)

Related pathways:
* Glycolysis / Gluconeogenesis; Citrate cycle (TCA cycle); Pentose phosphate pathway; Ascorbate and aldarate metabolism; Steroid biosynthesis; Ubiquinone and other terpenoid-quinone biosynthesis; Arginine biosynthesis; Purine metabolism; Alanine, aspartate and glutamate metabolism; Glycine, serine and threonine metabolism; Monobactam biosynthesis; Cysteine and methionine metabolism; Valine, leucine and isoleucine degradation; Valine, leucine and isoleucine biosynthesis; Lysine biosynthesis; Histidine metabolism; Tryptophan metabolism; Phenylalanine, tyrosine and tryptophan biosynthesis; Novobiocin biosynthesis; Cyanoamino acid metabolism; Starch and sucrose metabolism; Streptomycin biosynthesis; Polyketide sugar unit biosynthesis; Acarbose and validamycin biosynthesis; Glycerophospholipid metabolism; Glyoxylate and dicarboxylate metabolism; Butanoate metabolism; Riboflavin metabolism; Pantothenate and CoA biosynthesis; Porphyrin metabolism; Terpenoid backbone biosynthesis; Sesquiterpenoid and triterpenoid biosynthesis; Biosynthesis of various plant secondary metabolites
